AGORA2 Vibrio parahaemolyticus FORC 008: CoA synthesis
Organism: Vibrio parahaemolyticus FORC 008
11 reactions and 10 genes.

1. 3-methyl-2-oxobutanoate hydroxymethyltransferase (MOHMT), EC 2.1.2.11
   3-methyl-2-oxobutanoate + H2O + 5,10-Methylenetetrahydrofolate => 2-Dehydropantoate + 5,6,7,8-Tetrahydrofolate  (cytosol)
   Genes: Vibrio_parahaemolyticus_FORC_008__.RAST.CDS.519

2. 2 dehydropantoate 2 reductase (DPRr), EC 1.1.1.169
   2-Dehydropantoate + H+ + NADPH <=> NADP+ + (R)-Pantoate  (cytosol)
   Genes: Vibrio_parahaemolyticus_FORC_008__.RAST.CDS.2976 or Vibrio_parahaemolyticus_FORC_008__.RAST.CDS.659

3. pantothenate synthase (PANTS), EC 6.3.2.1
   beta-alanine + ATP + (R)-Pantoate => AMP + H+ + (R)-Pantothenate + Diphosphate  (cytosol)
   Genes: Vibrio_parahaemolyticus_FORC_008__.RAST.CDS.518

4. Pantothenate Kinase (PNTK), EC 2.7.1.33
   ATP + (R)-Pantothenate => D-4-Phosphopantothenate + ADP + H+  (cytosol)
   Genes: Vibrio_parahaemolyticus_FORC_008__.RAST.CDS.114

5. Phosphopantothenate-Cysteine Ligase (PPNCL3), EC 6.3.2.-, 6.3.2.5
   D-4-Phosphopantothenate + ATP + L-cysteine => N-((R)-4-Phosphopantothenoyl)-L-cysteine + AMP + H+ + Diphosphate  (cytosol)
   Genes: Vibrio_parahaemolyticus_FORC_008__.RAST.CDS.2833

6. Phosphopantothenoylcysteine Decarboxylase (PPCDC), EC 4.1.1.36
   N-((R)-4-Phosphopantothenoyl)-L-cysteine + H+ => CO2 + Pantetheine 4-phosphate  (cytosol)
   Genes: Vibrio_parahaemolyticus_FORC_008__.RAST.CDS.2833 and Vibrio_parahaemolyticus_FORC_008__.RAST.CDS.2833

7. Phosphopantetheine Adenylyltransferase (Ec 2.7.7.3) (PTPAT)
   ATP + H+ + Pantetheine 4-phosphate => Dephospho-CoA + Diphosphate  (cytosol)
   Genes: Vibrio_parahaemolyticus_FORC_008__.RAST.CDS.2825

8. Dephospho Coenzyme A Kinase (DPCOAK), EC 2.7.1.24
   ATP + Dephospho-CoA => ADP + CoA + H+  (cytosol)
   Genes: Vibrio_parahaemolyticus_FORC_008__.RAST.CDS.500

9. (R)-4-Phosphopantothenate:L-Cysteine Ligase Ec:6.3.2.5 (r0671)
   D-4-Phosphopantothenate + CTP + L-cysteine => N-((R)-4-Phosphopantothenoyl)-L-cysteine + CMP + H+ + Diphosphate  (cytosol)
   Genes: Vibrio_parahaemolyticus_FORC_008__.RAST.CDS.2833

10. acyl-carrier protein synthase (ACPS1), EC 2.7.8.7
   apoprotein + CoA => acyl carrier protein + H+ + adenosine 3,5-bismonophosphate(4-)  (cytosol)
   Genes: Vibrio_parahaemolyticus_FORC_008__.RAST.CDS.459

11. [acyl-carrier-protein] phosphodiesterase (ACPpds), EC 3.1.4.14
   acyl carrier protein + H2O => apoprotein + H+ + Pantetheine 4-phosphate  (cytosol)
   Genes: Vibrio_parahaemolyticus_FORC_008__.RAST.CDS.3867